blankName (saracardoso/Metabolic_Models): Transport reactions (part 18 of 23)
Organism: Homo sapiens
4034 reactions and 586 genes.

3081. Transport of ThrArgtyr, Extracellular (MAR10916)
   H+ [extracellular] + Threonyl-Arginyl-Tyrosine [extracellular] => H+ [cytosol] + Threonyl-Arginyl-Tyrosine [cytosol]
   Genes: SLC15A1 or SLC15A2 Closed in the default model.

3082. Transport of ThrAsntyr, Extracellular (MAR10917)
   H+ [extracellular] + Threonyl-Asparaginyl-Tyrosine [extracellular] => H+ [cytosol] + Threonyl-Asparaginyl-Tyrosine [cytosol]
   Genes: SLC15A1 or SLC15A2 Closed in the default model.

3083. Transport of ThrGlnGlu, Extracellular (MAR10918)
   H+ [extracellular] + Threonyl-Glutaminyl-Glutamate [extracellular] => H+ [cytosol] + Threonyl-Glutaminyl-Glutamate [cytosol]
   Genes: SLC15A1 or SLC15A2 Closed in the default model.

3084. Transport of ThrGlntyr, Extracellular (MAR10919)
   H+ [extracellular] + Threonyl-Glutaminyl-Tyrosine [extracellular] => H+ [cytosol] + Threonyl-Glutaminyl-Tyrosine [cytosol]
   Genes: SLC15A1 or SLC15A2 Closed in the default model.

3085. Transport of ThrHisHis, Extracellular (MAR10920)
   H+ [extracellular] + Threonyl-Histidinyl-Histidine [extracellular] => H+ [cytosol] + Threonyl-Histidinyl-Histidine [cytosol]
   Genes: SLC15A1 or SLC15A2 Closed in the default model.

3086. Transport of ThrIleArg, Extracellular (MAR10921)
   H+ [extracellular] + Threonyl-Isoleucyl-Arginine [extracellular] => H+ [cytosol] + Threonyl-Isoleucyl-Arginine [cytosol]
   Genes: SLC15A1 or SLC15A2 Closed in the default model.

3087. Transport of ThrMetArg, Extracellular (MAR10922)
   H+ [extracellular] + Threonyl-Methionyl-Arginine [extracellular] => H+ [cytosol] + Threonyl-Methionyl-Arginine [cytosol]
   Genes: SLC15A1 or SLC15A2 Closed in the default model.

3088. Transport of ThrPheArg, Extracellular (MAR10923)
   H+ [extracellular] + Threonyl-Phenylalanyl-Arginine [extracellular] => H+ [cytosol] + Threonyl-Phenylalanyl-Arginine [cytosol]
   Genes: SLC15A1 or SLC15A2 Closed in the default model.

3089. Transport of ThrSerArg, Extracellular (MAR10924)
   H+ [extracellular] + Threonyl-Seryl-Arginine [extracellular] => H+ [cytosol] + Threonyl-Seryl-Arginine [cytosol]
   Genes: SLC15A1 or SLC15A2 Closed in the default model.

3090. Transport of ThrThrArg, Extracellular (MAR10925)
   H+ [extracellular] + Threonyl-Threonyl-Arginine [extracellular] => H+ [cytosol] + Threonyl-Threonyl-Arginine [cytosol]
   Genes: SLC15A1 or SLC15A2 Closed in the default model.

3091. Transport of ThrtyrMet, Extracellular (MAR10926)
   H+ [extracellular] + Threonyl-Tyrosyl-Methionine [extracellular] => H+ [cytosol] + Threonyl-Tyrosyl-Methionine [cytosol]
   Genes: SLC15A1 or SLC15A2 Closed in the default model.

3092. Transport of TrpAlaPro, Extracellular (MAR10927)
   H+ [extracellular] + Tryptophanyl-Alanyl-Proline [extracellular] => H+ [cytosol] + Tryptophanyl-Alanyl-Proline [cytosol]
   Genes: SLC15A1 or SLC15A2 Closed in the default model.

3093. Transport of TrpArgAla, Extracellular (MAR10928)
   H+ [extracellular] + Tryptophanyl-Arginyl-Alanine [extracellular] => H+ [cytosol] + Tryptophanyl-Arginyl-Alanine [cytosol]
   Genes: SLC15A1 or SLC15A2 Closed in the default model.

3094. Transport of TrpAspAsp, Extracellular (MAR10929)
   H+ [extracellular] + Tryptophanyl-Aspartyl-Aspartate [extracellular] => H+ [cytosol] + Tryptophanyl-Aspartyl-Aspartate [cytosol]
   Genes: SLC15A1 or SLC15A2 Closed in the default model.

3095. Transport of TrpGlnGln, Extracellular (MAR10930)
   H+ [extracellular] + Tryptophanyl-Glutaminyl-Glutamine [extracellular] => H+ [cytosol] + Tryptophanyl-Glutaminyl-Glutamine [cytosol]
   Genes: SLC15A1 or SLC15A2 Closed in the default model.

3096. Transport of TrpGluGly, Extracellular (MAR10931)
   H+ [extracellular] + Tryptophanyl-Glutamyl-Glycine [extracellular] => H+ [cytosol] + Tryptophanyl-Glutamyl-Glycine [cytosol]
   Genes: SLC15A1 or SLC15A2 Closed in the default model.

3097. Transport of TrpGluLeu, Extracellular (MAR10932)
   H+ [extracellular] + Tryptophanyl-Glutamyl-Leucine [extracellular] => H+ [cytosol] + Tryptophanyl-Glutamyl-Leucine [cytosol]
   Genes: SLC15A1 or SLC15A2 Closed in the default model.

3098. Transport of TrpGluPro, Extracellular (MAR10933)
   H+ [extracellular] + Tryptophanyl-Glutamyl-Proline [extracellular] => H+ [cytosol] + Tryptophanyl-Glutamyl-Proline [cytosol]
   Genes: SLC15A1 or SLC15A2 Closed in the default model.

3099. Transport of TrpGlutyr, Extracellular (MAR10934)
   H+ [extracellular] + Tryptophanyl-Glutamyl-Tyrosine [extracellular] => H+ [cytosol] + Tryptophanyl-Glutamyl-Tyrosine [cytosol]
   Genes: SLC15A1 or SLC15A2 Closed in the default model.

3100. Transport of TrpGlyLeu, Extracellular (MAR10935)
   H+ [extracellular] + Tryptophanyl-Glycyl-Leucine [extracellular] => H+ [cytosol] + Tryptophanyl-Glycyl-Leucine [cytosol]
   Genes: SLC15A1 or SLC15A2 Closed in the default model.

3101. Transport of TrpGlyPhe, Extracellular (MAR10936)
   H+ [extracellular] + Tryptophanyl-Glycyl-Phenylalanine [extracellular] => H+ [cytosol] + Tryptophanyl-Glycyl-Phenylalanine [cytosol]
   Genes: SLC15A1 or SLC15A2 Closed in the default model.

3102. Transport of TrpGlyVal, Extracellular (MAR10937)
   H+ [extracellular] + Tryptophanyl-Glycyl-Valine [extracellular] => H+ [cytosol] + Tryptophanyl-Glycyl-Valine [cytosol]
   Genes: SLC15A1 or SLC15A2 Closed in the default model.

3103. Transport of TrpHisMet, Extracellular (MAR10938)
   H+ [extracellular] + Tryptophanyl-Histidyl-Methionine [extracellular] => H+ [cytosol] + Tryptophanyl-Histidyl-Methionine [cytosol]
   Genes: SLC15A1 or SLC15A2 Closed in the default model.

3104. Transport of TrpIleLys, Extracellular (MAR10939)
   H+ [extracellular] + Tryptophanyl-Isoleucyl-Lysine [extracellular] => H+ [cytosol] + Tryptophanyl-Isoleucyl-Lysine [cytosol]
   Genes: SLC15A1 or SLC15A2 Closed in the default model.

3105. Transport of TrpIleTrp, Extracellular (MAR10940)
   H+ [extracellular] + Tryptophanyl-Isoleucyl-Tryptophan [extracellular] => H+ [cytosol] + Tryptophanyl-Isoleucyl-Tryptophan [cytosol]
   Genes: SLC15A1 or SLC15A2 Closed in the default model.

3106. Transport of TrpLeuVal, Extracellular (MAR10941)
   H+ [extracellular] + Tryptophanyl-Leucyl-Valine [extracellular] => H+ [cytosol] + Tryptophanyl-Leucyl-Valine [cytosol]
   Genes: SLC15A1 or SLC15A2 Closed in the default model.

3107. Transport of TrpLys, Extracellular (MAR10942)
   H+ [extracellular] + Tryptophanyl-Lysine [extracellular] => H+ [cytosol] + Tryptophanyl-Lysine [cytosol]
   Genes: SLC15A1 or SLC15A2 Closed in the default model.

3108. Transport of TrpMetArg, Extracellular (MAR10943)
   H+ [extracellular] + Tryptophanyl-Methionyl-Arginine [extracellular] => H+ [cytosol] + Tryptophanyl-Methionyl-Arginine [cytosol]
   Genes: SLC15A1 or SLC15A2 Closed in the default model.

3109. Transport of TrpMetVal, Extracellular (MAR10944)
   H+ [extracellular] + Tryptophanyl-Methionyl-Valine [extracellular] => H+ [cytosol] + Tryptophanyl-Methionyl-Valine [cytosol]
   Genes: SLC15A1 or SLC15A2 Closed in the default model.

3110. Transport of TrpPhe, Extracellular (MAR10945)
   H+ [extracellular] + Tryptophanyl-Phenylalanine [extracellular] => H+ [cytosol] + Tryptophanyl-Phenylalanine [cytosol]
   Genes: SLC15A1 or SLC15A2 Closed in the default model.

3111. Transport of TrpProGly, Extracellular (MAR10946)
   H+ [extracellular] + Tryptophanyl-Prolyl-Glycine [extracellular] => H+ [cytosol] + Tryptophanyl-Prolyl-Glycine [cytosol]
   Genes: SLC15A1 or SLC15A2 Closed in the default model.

3112. Transport of TrpProLeu, Extracellular (MAR10947)
   H+ [extracellular] + Tryptophanyl-Prolyl-Leucine [extracellular] => H+ [cytosol] + Tryptophanyl-Prolyl-Leucine [cytosol]
   Genes: SLC15A1 or SLC15A2 Closed in the default model.

3113. Transport of TrpProVal, Extracellular (MAR10948)
   H+ [extracellular] + Tryptophanyl-Prolyl-Valine [extracellular] => H+ [cytosol] + Tryptophanyl-Prolyl-Valine [cytosol]
   Genes: SLC15A1 or SLC15A2 Closed in the default model.

3114. Transport of TrpSertyr, Extracellular (MAR10949)
   H+ [extracellular] + Tryptophanyl-Seryl-Tyrosine [extracellular] => H+ [cytosol] + Tryptophanyl-Seryl-Tyrosine [cytosol]
   Genes: SLC15A1 or SLC15A2 Closed in the default model.

3115. Transport of TrpThrGlu, Extracellular (MAR10950)
   H+ [extracellular] + Tryptophanyl-Threonyl-Glutamate [extracellular] => H+ [cytosol] + Tryptophanyl-Threonyl-Glutamate [cytosol]
   Genes: SLC15A1 or SLC15A2 Closed in the default model.

3116. Transport of TrpThrIle, Extracellular (MAR10951)
   H+ [extracellular] + Tryptophanyl-Threonyl-Isoleucine [extracellular] => H+ [cytosol] + Tryptophanyl-Threonyl-Isoleucine [cytosol]
   Genes: SLC15A1 or SLC15A2 Closed in the default model.

3117. Transport of TrpThrtyr, Extracellular (MAR10952)
   H+ [extracellular] + Tryptophanyl-Threonyl-Tyrosine [extracellular] => H+ [cytosol] + Tryptophanyl-Threonyl-Tyrosine [cytosol]
   Genes: SLC15A1 or SLC15A2 Closed in the default model.

3118. Transport of TrptyrGln, Extracellular (MAR10953)
   H+ [extracellular] + Tryptophanyl-Tyrosyl-Glutamine [extracellular] => H+ [cytosol] + Tryptophanyl-Tyrosyl-Glutamine [cytosol]
   Genes: SLC15A1 or SLC15A2 Closed in the default model.

3119. Transport of Trptyrtyr, Extracellular (MAR10954)
   H+ [extracellular] + Tryptophanyl-Tyrosyl-Tyrosine [extracellular] => H+ [cytosol] + Tryptophanyl-Tyrosyl-Tyrosine [cytosol]
   Genes: SLC15A1 or SLC15A2 Closed in the default model.

3120. Transport of TrpValAsp, Extracellular (MAR10955)
   H+ [extracellular] + Tryptophanyl-Valyl-Aspartate [extracellular] => H+ [cytosol] + Tryptophanyl-Valyl-Aspartate [cytosol]
   Genes: SLC15A1 or SLC15A2 Closed in the default model.

3121. Transport of TyrAla, Extracellular (MAR10956)
   H+ [extracellular] + Tyrosyl-Alanine [extracellular] => H+ [cytosol] + Tyrosyl-Alanine [cytosol]
   Genes: SLC15A1 or SLC15A2 Closed in the default model.

3122. Transport of TyrAlaPhe, Extracellular (MAR10957)
   H+ [extracellular] + Tyrosyl-Alaninyl-Phenylalanine [extracellular] => H+ [cytosol] + Tyrosyl-Alaninyl-Phenylalanine [cytosol]
   Genes: SLC15A1 or SLC15A2 Closed in the default model.

3123. Transport of TyrArgGlu, Extracellular (MAR10958)
   H+ [extracellular] + Tyrosyl-Arginyl-Glutamate [extracellular] => H+ [cytosol] + Tyrosyl-Arginyl-Glutamate [cytosol]
   Genes: SLC15A1 or SLC15A2 Closed in the default model.

3124. Transport of TyrArgSer, Extracellular (MAR10959)
   H+ [extracellular] + Tyrosyl-Arginyl-Serine [extracellular] => H+ [cytosol] + Tyrosyl-Arginyl-Serine [cytosol]
   Genes: SLC15A1 or SLC15A2 Closed in the default model.

3125. Transport of TyrAspArg, Extracellular (MAR10960)
   H+ [extracellular] + Tyrosyl-Aspartyl-Arginine [extracellular] => H+ [cytosol] + Tyrosyl-Aspartyl-Arginine [cytosol]
   Genes: SLC15A1 or SLC15A2 Closed in the default model.

3126. Transport of TyrCysGly, Extracellular (MAR10961)
   H+ [extracellular] + Tyrosyl-Cysteinyl-Glycine [extracellular] => H+ [cytosol] + Tyrosyl-Cysteinyl-Glycine [cytosol]
   Genes: SLC15A1 or SLC15A2 Closed in the default model.

3127. Transport of TyrCysThr, Extracellular (MAR10962)
   H+ [extracellular] + Tyrosyl-Cysteinyl-Threonine [extracellular] => H+ [cytosol] + Tyrosyl-Cysteinyl-Threonine [cytosol]
   Genes: SLC15A1 or SLC15A2 Closed in the default model.

3128. Transport of TyrGlu, Extracellular (MAR10963)
   H+ [extracellular] + Tyrosyl-Glutamate [extracellular] => H+ [cytosol] + Tyrosyl-Glutamate [cytosol]
   Genes: SLC15A1 or SLC15A2 Closed in the default model.

3129. Transport of TyrLeuArg, Extracellular (MAR10964)
   H+ [extracellular] + Tyrosyl-Leucyl-Arginine [extracellular] => H+ [cytosol] + Tyrosyl-Leucyl-Arginine [cytosol]
   Genes: SLC15A1 or SLC15A2 Closed in the default model.

3130. Transport of TyrPhetyr, Extracellular (MAR10965)
   H+ [extracellular] + Tyrosyl-Phenylalanyl-Tyrosine [extracellular] => H+ [cytosol] + Tyrosyl-Phenylalanyl-Tyrosine [cytosol]
   Genes: SLC15A1 or SLC15A2 Closed in the default model.

3131. Transport of TyrThr, Extracellular (MAR10966)
   H+ [extracellular] + Tyrosyl-Threonine [extracellular] => H+ [cytosol] + Tyrosyl-Threonine [cytosol]
   Genes: SLC15A1 or SLC15A2 Closed in the default model.

3132. Transport of TyrTrpPhe, Extracellular (MAR10967)
   H+ [extracellular] + Tyrosyl-Tryptophanyl-Phenylalanine [extracellular] => H+ [cytosol] + Tyrosyl-Tryptophanyl-Phenylalanine [cytosol]
   Genes: SLC15A1 or SLC15A2 Closed in the default model.

3133. Transport of Tyrtyr, Extracellular (MAR10968)
   H+ [extracellular] + Tyrosyl-Tyrosine [extracellular] => H+ [cytosol] + Tyrosyl-Tyrosine [cytosol]
   Genes: SLC15A1 or SLC15A2 Closed in the default model.

3134. Transport of TyrValMet, Extracellular (MAR10969)
   H+ [extracellular] + Tyrosyl-Valyl-Methionine [extracellular] => H+ [cytosol] + Tyrosyl-Valyl-Methionine [cytosol]
   Genes: SLC15A1 or SLC15A2 Closed in the default model.

3135. Transport of ValArgGly, Extracellular (MAR10970)
   H+ [extracellular] + Valyl-Arginyl-Glycine [extracellular] => H+ [cytosol] + Valyl-Arginyl-Glycine [cytosol]
   Genes: SLC15A1 or SLC15A2 Closed in the default model.

3136. Transport of ValHisAsn, Extracellular (MAR10971)
   H+ [extracellular] + Valyl-Histidyl-Asparagine [extracellular] => H+ [cytosol] + Valyl-Histidyl-Asparagine [cytosol]
   Genes: SLC15A1 or SLC15A2 Closed in the default model.

3137. Transport of ValLeuPhe, Extracellular (MAR10972)
   H+ [extracellular] + Valyl-Leucyl-Phenylalanine [extracellular] => H+ [cytosol] + Valyl-Leucyl-Phenylalanine [cytosol]
   Genes: SLC15A1 or SLC15A2 Closed in the default model.

3138. Transport of ValLystyr, Extracellular (MAR10973)
   H+ [extracellular] + Valyl-Lysyl-Tyrosine [extracellular] => H+ [cytosol] + Valyl-Lysyl-Tyrosine [cytosol]
   Genes: SLC15A1 or SLC15A2 Closed in the default model.

3139. Transport of ValPheArg, Extracellular (MAR10974)
   H+ [extracellular] + Valyl-Phenylalanyl-Arginine [extracellular] => H+ [cytosol] + Valyl-Phenylalanyl-Arginine [cytosol]
   Genes: SLC15A1 or SLC15A2 Closed in the default model.

3140. Transport of ValProTrp, Extracellular (MAR10975)
   H+ [extracellular] + Valyl-Prolyl-Tryptophan [extracellular] => H+ [cytosol] + Valyl-Prolyl-Tryptophan [cytosol]
   Genes: SLC15A1 or SLC15A2 Closed in the default model.

3141. Transport of ValSerArg, Extracellular (MAR10976)
   H+ [extracellular] + Valyl-Seryl-Arginine [extracellular] => H+ [cytosol] + Valyl-Seryl-Arginine [cytosol]
   Genes: SLC15A1 or SLC15A2 Closed in the default model.

3142. Transport of ValTrpPhe, Extracellular (MAR10977)
   H+ [extracellular] + Valyl-Tryptophanyl-Phenylalanine [extracellular] => H+ [cytosol] + Valyl-Tryptophanyl-Phenylalanine [cytosol]
   Genes: SLC15A1 or SLC15A2 Closed in the default model.

3143. Transport of ValTrpVal, Extracellular (MAR10978)
   H+ [extracellular] + Valyl-Tryptophanyl-Valine [extracellular] => H+ [cytosol] + Valyl-Tryptophanyl-Valine [cytosol]
   Genes: SLC15A1 or SLC15A2 Closed in the default model.

3144. Transport of ValVal, Extracellular (MAR10979)
   H+ [extracellular] + Valyl-Valine [extracellular] => H+ [cytosol] + Valyl-Valine [cytosol]
   Genes: SLC15A1 or SLC15A2 Closed in the default model.

3145. Transport of TrpGlyAsp, Extracellular (MAR10980)
   H+ [extracellular] + Tryptophanyl-Glycyl-Aspartate [extracellular] => H+ [cytosol] + Tryptophanyl-Glycyl-Aspartate [cytosol]
   Genes: SLC15A1 or SLC15A2 Closed in the default model.

3146. Transport of 1-Gamma-Linolenoyl-Cholesterol, Cholesterol-Ester (18:3, Delta 6, 9, 12) (MAR11227)
   1-Gamma-Linolenoyl-Cholesterol, Cholesterol-Ester (18:3, Delta 6, 9, 12) [extracellular] => 1-Gamma-Linolenoyl-Cholesterol, Cholesterol-Ester (18:3, Delta 6, 9, 12) [cytosol] Closed in the default model.

3147. Intracellular Transport of 1-Gamma-Linolenoyl-Cholesterol, Cholesterol-Ester (18:3, Delta 6, 9, 12) (MAR11282)
   1-Gamma-Linolenoyl-Cholesterol, Cholesterol-Ester (18:3, Delta 6, 9, 12) [cytosol] => 1-Gamma-Linolenoyl-Cholesterol, Cholesterol-Ester (18:3, Delta 6, 9, 12) [lysosome] Closed in the default model.

3148. Transport of 1-Gamma-Linolenoyl-Cholesterol, Cholesterol-Ester (18:2, Delta 9, 12) (MAR11228)
   1-Linoleoyl-Cholesterol, Cholesterol-Ester (18:2, Delta 9, 12) [extracellular] => 1-Linoleoyl-Cholesterol, Cholesterol-Ester (18:2, Delta 9, 12) [cytosol] Closed in the default model.

3149. Intracellular Transport of 1-Linoleoyl-Cholesterol, Cholesterol-Ester (18:2, Delta 9, 12) (MAR11283)
   1-Linoleoyl-Cholesterol, Cholesterol-Ester (18:2, Delta 9, 12) [cytosol] => 1-Linoleoyl-Cholesterol, Cholesterol-Ester (18:2, Delta 9, 12) [lysosome] Closed in the default model.

3150. Transport of 1-Vaccenoyl-Cholesterol, Cholesterol-Ester (18:1, Delta 11) (MAR11229)
   1-Vaccenoyl-Cholesterol, Cholesterol-Ester (18:1, Delta 11) [extracellular] => 1-Vaccenoyl-Cholesterol, Cholesterol-Ester (18:1, Delta 11) [cytosol] Closed in the default model.

3151. Intracellular Transport of 1-Vaccenoyl-Cholesterol, Cholesterol-Ester (18:1, Delta 11) (MAR11284)
   1-Vaccenoyl-Cholesterol, Cholesterol-Ester (18:1, Delta 11) [cytosol] => 1-Vaccenoyl-Cholesterol, Cholesterol-Ester (18:1, Delta 11) [lysosome] Closed in the default model.

3152. Transport of 1-Timnodnoyl-Cholesterol, Cholesterol-Ester (20:5, Delta 5, 8, 11, 14, 17) (MAR11230)
   1-Timnodnoyl-Cholesterol, Cholesterol-Ester (20:5, Delta 5,8,11,14,17) [extracellular] => 1-Timnodnoyl-Cholesterol, Cholesterol-Ester (20:5, Delta 5,8,11,14,17) [cytosol] Closed in the default model.

3153. Intracellular Transport of 1-Timnodnoyl-Cholesterol, Cholesterol-Ester (20:5, Delta 5, 8, 11, 14, 17) (MAR11285)
   1-Timnodnoyl-Cholesterol, Cholesterol-Ester (20:5, Delta 5,8,11,14,17) [cytosol] => 1-Timnodnoyl-Cholesterol, Cholesterol-Ester (20:5, Delta 5,8,11,14,17) [lysosome] Closed in the default model.

3154. Transport of Cholesteryl Arachidonate, Cholesterol-Ester (20:4, Delta 5, 8, 11, 14) (MAR11231)
   Cholesteryl Arachidonate, Cholesterol-Ester (20:4, Delta 5,8,11,14) [extracellular] => Cholesteryl Arachidonate, Cholesterol-Ester (20:4, Delta 5,8,11,14) [cytosol] Closed in the default model.

3155. Intracellular Transport of Cholesteryl Arachidonate, Cholesterol-Ester (20:4, Delta 5, 8, 11, 14) (MAR11286)
   Cholesteryl Arachidonate, Cholesterol-Ester (20:4, Delta 5,8,11,14) [cytosol] => Cholesteryl Arachidonate, Cholesterol-Ester (20:4, Delta 5,8,11,14) [lysosome] Closed in the default model.

3156. Transport of Cholesteryl Docosahexanoate, Cholesterol-Ester (22:6, Delta 4, 7, 10, 13, 16, 19) (MAR11232)
   Cholesteryl Docosahexanoate, Cholesterol-Ester (22:6, Delta 4,7,10,13,16,19) [extracellular] => Cholesteryl Docosahexanoate, Cholesterol-Ester (22:6, Delta 4,7,10,13,16,19) [cytosol] Closed in the default model.

3157. Intracellular Transport of Cholesteryl Docosahexanoate, Cholesterol-Ester (22:6, Delta 4, 7, 10, 13, 16, 19) (MAR11287)
   Cholesteryl Docosahexanoate, Cholesterol-Ester (22:6, Delta 4,7,10,13,16,19) [cytosol] => Cholesteryl Docosahexanoate, Cholesterol-Ester (22:6, Delta 4,7,10,13,16,19) [lysosome] Closed in the default model.

3158. Transport of 3-Hydroxy Butyryl Carnitine (MAR11237)
   3-Hydroxy Butyryl Carnitine [extracellular] <=> 3-Hydroxy Butyryl Carnitine [cytosol]

3159. Transport of 3-Hydroxydodecanoylcarnitine (MAR11238)
   3-Hydroxydodecanoylcarnitine [extracellular] <=> 3-Hydroxydodecanoylcarnitine [cytosol]

3160. Transport of 3-Hydroxydecanoylcarnitine (MAR11239)
   3-Hydroxydecanoylcarnitine [extracellular] <=> 3-Hydroxydecanoylcarnitine [cytosol]

3161. Transport of 3-Hydroxyhexadecenoylcarnitine (MAR11240)
   3-Hydroxyhexadecenoylcarnitine [extracellular] <=> 3-Hydroxyhexadecenoylcarnitine [cytosol]

3162. Transport of 3-Hydroxyhexadecanoylcarnitine (MAR11241)
   3-Hydroxyhexadecanoylcarnitine [extracellular] <=> 3-Hydroxyhexadecanoylcarnitine [cytosol]

3163. Transport of 3-Hydroxy-Isovaleryl Carnitine (MAR11242)
   3-Hydroxy-Isovaleryl Carnitine [extracellular] <=> 3-Hydroxy-Isovaleryl Carnitine [cytosol]

3164. Transport of 3-Hydroxyoctadecadienoylcarnitine (MAR11243)
   3-Hydroxyoctadecadienoylcarnitine [extracellular] <=> 3-Hydroxyoctadecadienoylcarnitine [cytosol]

3165. Transport of 3-Hydroxyoctadecanoyl Carnitine (MAR11244)
   3-Hydroxyoctadecanoyl Carnitine [extracellular] <=> 3-Hydroxyoctadecanoyl Carnitine [cytosol]

3166. Transport of 3-Hydroxy-Octadecenoyl Carnitine (MAR11245)
   3-Hydroxy-Octadecenoyl Carnitine [extracellular] => 3-Hydroxy-Octadecenoyl Carnitine [cytosol] Closed in the default model.

3167. Transport of 3-Hydroxy-Tetradecanoyl Carnitine (MAR11246)
   3-Hydroxy-Tetradecanoyl Carnitine [extracellular] <=> 3-Hydroxy-Tetradecanoyl Carnitine [cytosol]

3168. Transport of 3-Hydroxy Tetradecenoyl-7-Carnitine (MAR11247)
   3-Hydroxy Tetradecenoyl-7-Carnitine [extracellular] <=> 3-Hydroxy Tetradecenoyl-7-Carnitine [cytosol]

3169. Transport of 3-Hydroxy Trans7, 10-Hexadecadienoyl Carnitine (MAR11248)
   3-Hydroxy Trans7,10-Hexadecadienoyl Carnitine [extracellular] <=> 3-Hydroxy Trans7,10-Hexadecadienoyl Carnitine [cytosol]

3170. Transport of 3-Hydroxy Trans5, 8Tetradecadienoyl Carnitine (MAR11249)
   3-Hydroxy Trans5,8Tetradecadienoyl Carnitine [extracellular] <=> 3-Hydroxy Trans5,8Tetradecadienoyl Carnitine [cytosol]

3171. Transport of Decenoyl Carnitine (MAR11251)
   Decenoyl Carnitine [extracellular] => Decenoyl Carnitine [cytosol] Closed in the default model.

3172. Transport of Decanoyl Carnitine (MAR11252)
   Decanoyl Carnitine [extracellular] <=> Decanoyl Carnitine [cytosol]

3173. Transport of Sebacoyl Carnitine (MAR11253)
   Sebacoyl Carnitine [extracellular] => Sebacoyl Carnitine [cytosol] Closed in the default model.

3174. Transport of Dodecanedioyl Carnitine (MAR11254)
   Dodecanedioyl Carnitine [extracellular] <=> Dodecanedioyl Carnitine [cytosol]

3175. Transport of Hexadecanedioic Acid Mono-L-Carnitine Ester (MAR11255)
   Hexadecanedioic Acid Mono-L-Carnitine Ester [extracellular] <=> Hexadecanedioic Acid Mono-L-Carnitine Ester [cytosol]

3176. Transport of Malonyl Carnitine (MAR11256)
   Malonyl Carnitine [extracellular] => Malonyl Carnitine [cytosol] Closed in the default model.

3177. Transport of Succinyl Carnitine (MAR11258)
   Succinyl Carnitine [extracellular] <=> Succinyl Carnitine [cytosol]

3178. Transport of Tiglyl Carnitine (MAR11259)
   Tiglyl Carnitine [extracellular] <=> Tiglyl Carnitine [cytosol]

3179. Transport of Glutaryl Carnitine (MAR11260)
   Glutaryl Carnitine [extracellular] <=> Glutaryl Carnitine [cytosol]

3180. Transport of Adipoyl Carnitine (MAR11262)
   Adipoyl Carnitine [extracellular] => Adipoyl Carnitine [cytosol] Closed in the default model.

3181. Transport of Octenoyl Carnitine (MAR11263)
   Octenoyl Carnitine [extracellular] => Octenoyl Carnitine [cytosol] Closed in the default model.

3182. Transport of Octanoyl Carnitine (MAR11264)
   L-octanoylcarnitine [extracellular] <=> L-octanoylcarnitine [cytosol]

3183. Transport of Suberyl Carnitine (MAR11265)
   Suberyl Carnitine [extracellular] => Suberyl Carnitine [cytosol] Closed in the default model.

3184. Transport of Lauroyl Carnitine (MAR11266)
   Lauroyl Carnitine [extracellular] => Lauroyl Carnitine [cytosol] Closed in the default model.

3185. Transport of Dodecenoyl Carnitine (MAR11267)
   Dodecenoyl Carnitine [extracellular] => Dodecenoyl Carnitine [cytosol] Closed in the default model.

3186. Transport of Decadienoyl Carnitine (MAR11268)
   Decadienoyl Carnitine [extracellular] => Decadienoyl Carnitine [cytosol] Closed in the default model.

3187. Transport of Isovaleryl Carnitine (MAR11271)
   Isovaleryl Carnitine [extracellular] <=> Isovaleryl Carnitine [cytosol]

3188. Transport of Tetradecadienoyl Carnitine (MAR11278)
   Tetradecadienoyl Carnitine [extracellular] => Tetradecadienoyl Carnitine [cytosol] Closed in the default model.

3189. Transport of Tetradecenoyl Carnitine (MAR11279)
   Tetradecenoyl Carnitine [extracellular] => Tetradecenoyl Carnitine [cytosol] Closed in the default model.

3190. Intracellular Transport for Benzoyl-Glycine (MAR11288)
   hippurate [mitochondria] <=> hippurate [cytosol]

3191. Transport of Hippurate (Benzoylglycine), Extracellular (MAR09930)
   hippurate [cytosol] <=> hippurate [extracellular]

3192. Transport of Phenylacetylglycine, Mitochondrial (MAR11289)
   phenylacetylglycine [mitochondria] => phenylacetylglycine [cytosol]
   MetaNetX MNXR157011 Closed in the default model.

3193. Transport of phenylacetylglycine (MAR08798)
   phenylacetylglycine [cytosol] => phenylacetylglycine [extracellular]
   Evidence: PMID 19072164
   MetaNetX MNXR157011 Closed in the default model.

3194. Transport of Hexanoate (N-C6:0), Mitochondrial (MAR11290)
   Hexanoate (N-C6:0) [mitochondria] => Hexanoate (N-C6:0) [cytosol] Closed in the default model.

3195. Transport of Hexanoate (N-C6:0), Extracellular (MAR11292)
   Hexanoate (N-C6:0) [cytosol] => Hexanoate (N-C6:0) [extracellular] Closed in the default model.

3196. Transport of Hexanoate (N-C6:0), Peroxisome (MAR11291)
   Hexanoate (N-C6:0) [peroxisome] => Hexanoate (N-C6:0) [cytosol] Closed in the default model.

3197. Intracellular Transport of Pacald (MAR11296)
   phenylacetaldehyde [cytosol] => phenylacetaldehyde [mitochondria]
   MetaNetX MNXR102312 Closed in the default model.

3198. Transport of Homocystine (MAR11300)
   L-Homocystine [cytosol] <=> L-Homocystine [extracellular]

3199. 3-Methoxytyramine Secretion via Secretory Vesicle (ATP Driven) (MAR11306)
   3 3-methoxytyramine [cytosol] + 2 ATP [cytosol] + 2 H2O [cytosol] => 2 ADP [cytosol] + 2 H+ [cytosol] + 2 Pi [cytosol] + 3 3-methoxytyramine [extracellular]
   Evidence: PMID 21749716
   MetaNetX MNXR94930

3200. Homocysteine Transport, Extracellular (MAR11313)
   homocysteine [extracellular] <=> homocysteine [cytosol]
   Evidence: PMID 21749716
   MetaNetX MNXR100580

3201. Proton Diffusion (MAR11318)
   H+ [extracellular] => H+ [cytosol]
   Evidence: PMID 21749716
   Rhea 34982, 34979; MetaNetX MNXR100765 Closed in the default model.

3202. Thiamine Monophosphate Transport (Passive - Red Blood Cell) (MAR11319)
   thiamin-P [extracellular] => thiamin-P [cytosol]
   Evidence: PMID 21749716
   MetaNetX MNXR104822 Closed in the default model.

3203. Core4 (Mucin O-Glycan) Export (MAR11324)
   core 4 [Golgi apparatus] => core 4 [extracellular]
   Evidence: PMID 25901891 Closed in the default model.

3204. Core5 (Mucin O-Glycan) Export (MAR11325)
   core 5 [Golgi apparatus] => core 5 [extracellular]
   Evidence: PMID 25901891 Closed in the default model.

3205. Core7 (Mucin O-Glycan) Export (MAR11326)
   core 7 [Golgi apparatus] => core 7 [extracellular]
   Evidence: PMID 25901891 Closed in the default model.

3206. Core8 (Mucin O-Glycan) Export (MAR11327)
   core 8 [Golgi apparatus] => core 8 [extracellular]
   Evidence: PMID 25901891 Closed in the default model.

3207. Dst_Antigen (Mucin O-Glycan) Export (MAR11328)
   disialyl-T antigen [Golgi apparatus] => disialyl-T antigen [extracellular]
   Evidence: PMID 25901891

3208. De-Fuc Form of Pa6 (W/O Peptide Linkage) Transport, Lysosome to Extracellular (MAR11334)
   de-Fuc form of PA6 (wo peptide linkage) [extracellular] => de-Fuc form of PA6 (wo peptide linkage) [cytosol]
   Evidence: PMID 25901891 Closed in the default model.

3209. Stn_Antigen (Mucin O-Glycan) Export (MAR11335)
   sialyl-Tn antigen [Golgi apparatus] => sialyl-Tn antigen [extracellular]
   Evidence: PMID 25901891

3210. Transport of F1Alpha, Lysosomal (MAR11354), EC 6.2.1.2
   F1alpha [extracellular] <=> F1alpha [lysosome]

3211. Transport of F1Alpha, Golgi Apparatus (MAR11355)
   F1alpha [extracellular] => F1alpha [Golgi apparatus] Closed in the default model.

3212. MAR08259
   F1alpha [Golgi apparatus] => F1alpha [lysosome]
   MetaNetX MNXR99085 Closed in the default model.

3213. Transport of gncore  1, Golgi Apparatus (MAR11356)
   glcnac-alpha-1,4-core 1 [Golgi apparatus] => glcnac-alpha-1,4-core 1 [cytosol] Closed in the default model.

3214. Extracellular Transport of gncore  1 (MAR11298)
   glcnac-alpha-1,4-core 1 [cytosol] => glcnac-alpha-1,4-core 1 [extracellular] Closed in the default model.

3215. Transport of 3-(4-Hydroxyphenyl)Lactate, Mitochondrial (MAR11357)
   4-hydroxyphenyllactate [cytosol] + H+ [cytosol] => H+ [mitochondria] + 4-hydroxyphenyllactate [mitochondria] Closed in the default model.

3216. Transport of 3-Hydroxy-Isobutyrate, Mitochondrial (MAR11358)
   3-hydroxyisobutyrate [mitochondria] => 3-hydroxyisobutyrate [cytosol]

3217. Transport of 3-Hydroxy-2-Methylpropanoate, Diffusion (MAR09969), EC 3.1.1.4
   3-hydroxyisobutyrate [cytosol] <=> 3-hydroxyisobutyrate [extracellular]

3218. Transport of 3-Hydroxypropionate, Mitochondrial (MAR11359)
   hydracrylate [cytosol] <=> hydracrylate [mitochondria]

3219. Transport of N-Acetyl-L-Glutamate, Mitochondrial (MAR11360), EC 6.2.1.2
   N-acetyl-L-glutamate [cytosol] => N-acetyl-L-glutamate [mitochondria] Closed in the default model.

3220. Transport of L-Homoserine, Mitochondrial (MAR11362)
   homoserine [mitochondria] => homoserine [cytosol] Closed in the default model.

3221. Transport of Phosphatidyl Glycerol Phosphate, Mitochondrial (MAR11363), EC 6.2.1.2
   PGP-CL pool [mitochondria] <=> PGP-CL pool [cytosol]

3222. Transport of O-Methylhippurate, Extracellular (MAR11364)
   O-methylhippurate [cytosol] => O-methylhippurate [extracellular]
   Evidence: PMID 4436409 Closed in the default model.

3223. Transport of Prostaglandin E2, Mitochondrial (MAR11367)
   prostaglandin E2 [mitochondria] => prostaglandin E2 [cytosol]
   Rhea 50987, 50984 Closed in the default model.

3224. Transport of 5Alpha-Cholest-7-En-3Beta-Ol, Endoplasmatic Reticulum (MAR11370)
   lathosterol [cytosol] <=> lathosterol [endoplasmic reticulum]

3225. Transport of Phosphatidylglycerol, Endoplasmatic Reticulum (MAR11371)
   PG-CL pool [mitochondria] <=> PG-CL pool [cytosol]

3226. Phosphatidylglycerol Transport (MAR01607), EC 3.1.3.18
   PG-CL pool [extracellular] <=> PG-CL pool [cytosol]
   Evidence: PMID 2164460, 6290284
   MetaNetX MNXR102544

3227. Phosphatidylglycerol Transport by ABCa3 (MAR09897)
   ATP [cytosol] + H2O [cytosol] + PG-CL pool [cytosol] => ADP [cytosol] + H+ [cytosol] + Pi [cytosol] + PG-CL pool [extracellular]
   Genes: ABCA3 Closed in the default model.

3228. Transport of Phosphorylase-Limit Dextrin (MAR11372)
   glycogenin G4G4 [cytosol] => glycogenin G4G4 [extracellular] Closed in the default model.

3229. Transport of 3Alpha, 7Alpha-Dihydroxy-5Beta-Cholestanate, Active Transport (MAR11374)
   3alpha,7alpha-dihydroxy-5beta-cholestanate [cytosol] + ATP [cytosol] + H2O [cytosol] => ADP [cytosol] + H+ [cytosol] + Pi [cytosol] + 3alpha,7alpha-dihydroxy-5beta-cholestanate [extracellular]
   Genes: ABCB11 or ABCC3 or ABCC11
   Evidence: PMID 19498215 Closed in the default model.

3230. Transport of 3Alpha, 7Alpha-Dihydroxy-5Beta-Cholestanate, Sodium Symport (MAR11375)
   3alpha,7alpha-dihydroxy-5beta-cholestanate [cytosol] + Na+ [cytosol] <=> Na+ [extracellular] + 3alpha,7alpha-dihydroxy-5beta-cholestanate [extracellular]
   Genes: SLC10A1
   Evidence: PMID 19498215

3231. Transport of 3Alpha, 7Alpha, 12Alpha-Trihydroxy-5Beta-Cholestanoate, Active Transport (MAR11377)
   3alpha,7alpha,12alpha-trihydroxy-5beta-cholestanate [cytosol] + ATP [cytosol] + H2O [cytosol] => ADP [cytosol] + H+ [cytosol] + Pi [cytosol] + 3alpha,7alpha,12alpha-trihydroxy-5beta-cholestanate [extracellular]
   Genes: ABCB11 or ABCC3 or ABCC11
   Evidence: PMID 19498215 Closed in the default model.

3232. Transport of 3Alpha, 7Alpha, 12Alpha-Trihydroxy-5Beta-Cholestanoate, Sodium Symport (MAR11378)
   3alpha,7alpha,12alpha-trihydroxy-5beta-cholestanate [cytosol] + Na+ [cytosol] <=> Na+ [extracellular] + 3alpha,7alpha,12alpha-trihydroxy-5beta-cholestanate [extracellular]
   Genes: SLC10A1
   Evidence: PMID 19498215

3233. Transport of 5Beta-Cholestane-3Alpha, 7Alpha, 26-Triol, Active Transport (MAR11380)
   5beta-cholestane-3alpha,7alpha,26-triol [cytosol] + ATP [cytosol] + H2O [cytosol] => ADP [cytosol] + H+ [cytosol] + Pi [cytosol] + 5beta-cholestane-3alpha,7alpha,26-triol [extracellular]
   Genes: ABCB11 or ABCC3 or ABCC11
   Evidence: PMID 19498215 Closed in the default model.

3234. Transport of 5Beta-Cholestane-3Alpha, 7Alpha, 26-Triol, Sodium Symport (MAR11381)
   5beta-cholestane-3alpha,7alpha,26-triol [cytosol] + Na+ [cytosol] => Na+ [extracellular] + 5beta-cholestane-3alpha,7alpha,26-triol [extracellular]
   Genes: SLC10A1
   Evidence: PMID 19498215 Closed in the default model.

3235. Transport of 7-Ketolithocholate, Active Transport (MAR11388)
   ATP [cytosol] + H2O [cytosol] + 7-Ketolithocholate [cytosol] => ADP [cytosol] + H+ [cytosol] + Pi [cytosol] + 7-Ketolithocholate [extracellular]
   Genes: ABCB11 or ABCC3 or ABCC11
   Evidence: PMID 19498215 Closed in the default model.

3236. Transport of 7-Ketolithocholate, Sodium Symport (MAR11389)
   Na+ [cytosol] + 7-Ketolithocholate [cytosol] => Na+ [extracellular] + 7-Ketolithocholate [extracellular]
   Genes: SLC10A1
   Evidence: PMID 19498215 Closed in the default model.

3237. Transport of Glycylleucine by the Apical Pept1 Amino Acid Transporters (MAR11412)
   H+ [extracellular] + Glycylleucine [extracellular] => H+ [cytosol] + Glycylleucine [cytosol]
   Genes: SLC15A1
   Evidence: PMID 7858848, 14965252, 14977407, 10330047
   MetaNetX MNXR100350 Closed in the default model.

3238. Hydrolysis of Glycylleucine (MAR11411)
   H2O + Glycylleucine => glycine + leucine  (cytosol)
   Genes: DPEP1 or CNDP2
   Evidence: PMID 4074331, 964683
   MetaNetX MNXR100349 Closed in the default model.

3239. Transport of Phenylpyruvate via Proton Symport (MAR11442)
   H+ [extracellular] + phenylpyruvate [extracellular] <=> H+ [cytosol] + phenylpyruvate [cytosol]
   Genes: SLC16A7 or SLC16A3 or SLC16A1
   Evidence: PMID 4418160

3240. Transport of Phenylpyruvate via Proton Symport, Mitochondrial (MAR11443)
   H+ [mitochondria] + phenylpyruvate [mitochondria] <=> H+ [cytosol] + phenylpyruvate [cytosol]
   Genes: MPC1 and MPC2
   Evidence: PMID 22883228, 25748677

3241. Transport 3-Methoxy-4-Hydroxymandelate, Extracellular (MAR11445)
   vanillylmandelate [cytosol] => vanillylmandelate [extracellular]
   Evidence: PMID 15317907

3242. Transport of Glyoxylate, Extracellular (MAR11447)
   glyoxalate [cytosol] => glyoxalate [extracellular]
   Evidence: PMID 17055076, 23966945
   MetaNetX MNXR100306

3243. 2-Methylbutyrylglycine Transport, Mitochondrial (MAR11449)
   2-methylbutyrylglycine [mitochondria] => 2-methylbutyrylglycine [cytosol] Closed in the default model.

3244. 3-Methyl-Crotonyl-Glycine Transport, Mitochondrial (MAR11452)
   3-methylcrotonoylglycine [mitochondria] => 3-methylcrotonoylglycine [cytosol] Closed in the default model.

3245. Isovalerylglycine Transport, Mitochondrial (MAR11455)
   isovalerylglycine [mitochondria] => isovalerylglycine [cytosol]

3246. Transport of N-Acetyl-Tyrosine into Cytosol (MAR11459)
   N-Acetyl-Tyrosine [mitochondria] => N-Acetyl-Tyrosine [cytosol]
   Evidence: PMID 7705801, 2507878, 11005799 Closed in the default model.

3247. Secretion of N-Acetyl-Tyrosine (MAR11460)
   N-Acetyl-Tyrosine [cytosol] => N-Acetyl-Tyrosine [extracellular]
   Evidence: PMID 7705801, 2507878, 11005799 Closed in the default model.

3248. Transport of Succinylacetone (MAR11465)
   Succinylacetone [cytosol] => Succinylacetone [extracellular]

3249. Transport of Acetyl-Vanilalanine (MAR11471)
   N-Acetylvanilalanine [mitochondria] => N-Acetylvanilalanine [cytosol] Closed in the default model.

3250. Secretion of Acetyl-Vanilalanine (MAR11472)
   N-Acetylvanilalanine [cytosol] => N-Acetylvanilalanine [extracellular] Closed in the default model.

3251. Secretion of Vanil-Lactate (MAR11473)
   Vanil-Lactate [cytosol] => Vanil-Lactate [extracellular] Closed in the default model.

3252. Transport of 2-Hydroxy-3-Methyl-Valerate (MAR11477)
   2-Hydroxy-3-Methyl-Valerate [cytosol] <=> 2-Hydroxy-3-Methyl-Valerate [extracellular]

3253. Transport of 2-Hydroxy-Isovalerate (MAR11480)
   2-Hydroxy-Isovalerate [cytosol] <=> 2-Hydroxy-Isovalerate [extracellular]

3254. Transport of 2-Methyl-3-Hydroxy-Butyrate, Mitochondrial (MAR11483)
   2-Methyl-3-Hydroxy-Butyrate [mitochondria] => 2-Methyl-3-Hydroxy-Butyrate [cytosol]

3255. Transport of 2-Methyl-3-Hydroxy-Butyrate, Extracellular (MAR11484)
   2-Methyl-3-Hydroxy-Butyrate [cytosol] => 2-Methyl-3-Hydroxy-Butyrate [extracellular]

3256. Transport of 2-Methyl-3-Oxo-Valerate, Mitochondrial (MAR11488)
   2-Methyl-3-Oxo-Valerate [mitochondria] => 2-Methyl-3-Oxo-Valerate [cytosol]

3257. Transport of 2-Methyl-3-Hydroxy-Valerate (MAR11490)
   2-Methyl-3-Hydroxy-Valerate [cytosol] => 2-Methyl-3-Hydroxy-Valerate [extracellular]

3258. Transport of 3-Hydroxy-3-Methyl-Glutarate (MAR11493)
   3-Hydroxy-3-Methyl-Glutarate [cytosol] => 3-Hydroxy-3-Methyl-Glutarate [extracellular]

3259. Transport of 3-Methyl-Glutaconate, Mitochondrial (MAR11496)
   3-Methyl-Glutaconate [mitochondria] => 3-Methyl-Glutaconate [cytosol] Closed in the default model.

3260. Transport of 3-Methyl-Glutaconate, Extracellular (MAR11497)
   3-Methyl-Glutaconate [cytosol] => 3-Methyl-Glutaconate [extracellular] Closed in the default model.